Fatty acid elongation in an organism or community that the file does not name
Subsystem of NparisiiERTm3 (maureencarey/paradigm), a genome-scale metabolic model of an organism or community that the file does not name. It holds 6 reactions and 1 gene.
The model file names no subsystems; reactions are grouped by the subsystem or pathway that their identifiers have in BiGG, VMH, KEGG or MetaCyc, so a group may be only a fragment of its pathway.

1. Fatty acyl CoA synthase  n C80CoA   lumped reaction (FAS80COA_L), EC 2.3.1.86
   Acetyl-CoA + 9 H+ + 3 Malonyl CoA C24H33N7O19P3S + 6 NADPH => 3 CO2 + 3 CoA + 3 H2O + 6 NADP+ + Octanoyl-CoA (n-C8:0CoA)  (cytosol)
   Genes: NEQG_02262-t26_1-p1
   MetaNetX MNXR99415

2. Fatty acyl CoA synthase  n C100CoA (FAS100COA), EC 2.3.1.86
   3 H+ + Malonyl CoA C24H33N7O19P3S + 2 NADPH + Octanoyl-CoA (n-C8:0CoA) => CO2 + CoA + Decanoyl-CoA (n-C10:0CoA) + H2O + 2 NADP+  (cytosol)
   Genes: NEQG_02262-t26_1-p1
   MetaNetX MNXR99385

3. Fatty acyl CoA synthase  n C120CoA (FAS120COA), EC 2.3.1.86
   Decanoyl-CoA (n-C10:0CoA) + 3 H+ + Malonyl CoA C24H33N7O19P3S + 2 NADPH => CO2 + CoA + Dodecanoyl-CoA (n-C12:0CoA) + H2O + 2 NADP+  (cytosol)
   Genes: NEQG_02262-t26_1-p1
   MetaNetX MNXR99389

4. Fatty acyl CoA synthase  n C140CoA (FAS140COA), EC 2.3.1.86
   Dodecanoyl-CoA (n-C12:0CoA) + 3 H+ + Malonyl CoA C24H33N7O19P3S + 2 NADPH => CO2 + CoA + H2O + 2 NADP+ + Tetradecanoyl-CoA (n-C14:0CoA)  (cytosol)
   Genes: NEQG_02262-t26_1-p1
   MetaNetX MNXR99393

5. Fatty acyl CoA synthase  n C160CoA (FAS160COA), EC 2.3.1.86
   3 H+ + Malonyl CoA C24H33N7O19P3S + 2 NADPH + Tetradecanoyl-CoA (n-C14:0CoA) => CO2 + CoA + H2O + 2 NADP+ + Palmitoyl-CoA (n-C16:0CoA)  (cytosol)
   Genes: NEQG_02262-t26_1-p1
   MetaNetX MNXR99399

6. Fatty acyl CoA synthase  n C180CoA (FAS180COA), EC 2.3.1.86
   3 H+ + Malonyl CoA C24H33N7O19P3S + 2 NADPH + Palmitoyl-CoA (n-C16:0CoA) => CO2 + CoA + H2O + 2 NADP+ + Stearoyl-CoA (n-C18:0CoA)  (cytosol)
   Genes: NEQG_02262-t26_1-p1
   MetaNetX MNXR99405